Biosynthesis of cofactors - Streptacidiphilus sp. PB12-B1b
KEGG pathway stpz01240
Organism: Streptacidiphilus sp. PB12-B1b (Prokaryotes > Bacteria > Actinomycetota > Kitasatosporales)
The steps and any description are KEGG's general ones. This genome's genes are matched to them by orthology.
Only part of this genome's gene assignments is listed here.
Class: Pathway map

Reactions
* Uroporphyrinogen III => Precorrin 2. 2 S-Adenosyl-L-methionine + Uroporphyrinogen III <=> 2 S-Adenosyl-L-homocysteine + Precorrin 2 (R03194, EC 2.1.1.107). Catalysed by uroporphyrinogen III methyltransferase / synthase: GXW83_31255.
* Cobalt-sirohydrochlorin => Cobalt-factor III. Cobalt-sirohydrochlorin + S-Adenosyl-L-methionine <=> Cobalt-factor III + S-Adenosyl-L-homocysteine (R05808, EC 2.1.1.151). Catalysed by precorrin-2/cobalt-factor-2 C20-methyltransferase: cobI (GXW83_25505).
* Precorrin 2 => Precorrin 3A. S-Adenosyl-L-methionine + Precorrin 2 <=> S-Adenosyl-L-homocysteine + Precorrin 3A + H+ (R03948, EC 2.1.1.130). Catalysed by precorrin-2/cobalt-factor-2 C20-methyltransferase: cobI.
* 5-Aminolevulinate => Porphobilinogen. 2 5-Aminolevulinate <=> Porphobilinogen + 2 H2O (R00036, EC 4.2.1.24). Catalysed by porphobilinogen synthase: hemB (GXW83_31250).
* Hydroxymethylbilane => Uroporphyrinogen III. Hydroxymethylbilane <=> Uroporphyrinogen III + H2O (R03165, EC 4.2.1.75). Catalysed by uroporphyrinogen III methyltransferase / synthase: GXW83_31255.
* 7,8-Dihydroneopterin => 6-(Hydroxymethyl)-7,8-dihydropterin. 7,8-Dihydroneopterin <=> Glycolaldehyde + 6-(Hydroxymethyl)-7,8-dihydropterin (R03504, EC 4.1.2.25). Catalysed by 7,8-dihydroneopterin aldolase/epimerase/oxygenase: folB (GXW83_03125).
* Pantetheine 4'-phosphate => Dephospho-CoA. ATP + Pantetheine 4'-phosphate <=> Diphosphate + Dephospho-CoA (R03035, EC 2.7.7.3). Catalysed by pantetheine-phosphate adenylyltransferase: coaD (GXW83_27740).
* L-Glutamine => Carbamoyl phosphate. 2 ATP + L-Glutamine + HCO3- + H2O <=> 2 ADP + Orthophosphate + L-Glutamate + Carbamoyl phosphate (R00575, EC 6.3.5.5). Catalysed by carbamoyl-phosphate synthase large subunit: carB (GXW83_10380); carbamoyl-phosphate synthase small subunit: carA (GXW83_10375).
* (S)-Dihydroorotate => Orotate. (S)-Dihydroorotate + NAD+ <=> Orotate + H+ + NADH (R01869, EC 1.3.1.14). Catalysed by dihydroorotate dehydrogenase (NAD+) catalytic subunit: GXW83_10395.
* (2S)-Lactyl-2-diphospho-5'-guanosine + 7,8-Didemethyl-8-hydroxy-5-deazariboflavin => Coenzyme F420-0. 7,8-Didemethyl-8-hydroxy-5-deazariboflavin + (2S)-Lactyl-2-diphospho-5'-guanosine <=> Coenzyme F420-0 + GMP (R09398, EC 2.7.8.28). Catalysed by LPPG:FO 2-phospho-L-lactate transferase: GXW83_05540.
* Dehypoxanthine futalosine => Cyclic dehypoxanthine futalosine. Dehypoxanthine futalosine + S-Adenosyl-L-methionine <=> Cyclic dehypoxanthine futalosine + 5'-Deoxyadenosine + L-Methionine (R08588, EC 1.21.98.1). Catalysed by cyclic dehypoxanthinyl futalosine synthase: mqnC (GXW83_03695).
* Iminoaspartate => Quinolinate. Quinolinate + 2 H2O + Orthophosphate <=> Iminoaspartate + Glycerone phosphate (R04292, EC 2.5.1.72). Catalysed by quinolinate synthase: nadA (GXW83_08940).
* (8S)-3',8-Cyclo-7,8-dihydroguanosine 5'-triphosphate => Precursor Z. (8S)-3',8-Cyclo-7,8-dihydroguanosine 5'-triphosphate + H2O <=> Precursor Z + Diphosphate (R11372, EC 4.6.1.17). Catalysed by cyclic pyranopterin monophosphate synthase: moaC (GXW83_30880).
* L-Glutamate => gamma-L-Glutamyl-L-cysteine. ATP + L-Glutamate + L-Cysteine <=> ADP + Orthophosphate + gamma-L-Glutamyl-L-cysteine (R00894, EC 6.3.2.2). Catalysed by glutamate---cysteine ligase: egtA (GXW83_18855).
* D-Ribose 5-phosphate + D-Glyceraldehyde 3-phosphate + L-Glutamine => Pyridoxal phosphate. D-Ribose 5-phosphate + D-Glyceraldehyde 3-phosphate + L-Glutamine <=> Pyridoxal phosphate + L-Glutamate + 3 H2O + Orthophosphate (R10089, EC 4.3.3.6). Catalysed by pyridoxal 5'-phosphate synthase pdxS subunit: pdxS (GXW83_12245); pyridoxal 5'-phosphate synthase pdxT subunit: pdxT (GXW83_12250).
* Enzyme N6-(dihydrolipoyl)lysine <=> Enzyme N6-(lipoyl)lysine. Enzyme N6-(dihydrolipoyl)lysine + NAD+ <=> Enzyme N6-(lipoyl)lysine + NADH + H+ (R07618, EC 1.8.1.4). Catalysed by dihydrolipoyl dehydrogenase: lpdA (GXW83_08880).

Modules complete in this genome
* Pyridoxal phosphate biosynthesis, R5P + glyceraldehyde-3P + glutamine => pyridoxal-P (M00916)
